Terpenoid backbone biosynthesis in Shewanella halifaxensis (strain HAW-EB4)
Subsystem of Path2Models BMID000000140779, a genome-scale metabolic model of Shewanella halifaxensis (strain HAW-EB4). It holds 16 reactions and 23 genes.
The model assigns no subsystems; reactions are grouped by the KEGG pathway of their KEGG reaction, so a group may be only a fragment of its pathway. Arrows are two-way because the pipeline did not curate directions.

reaction | equation | compartment | EC | gene rule | PMID
Acetyl-CoA:acetyl-CoA C-acetyltransferase | CoA + acetoacetyl-CoA(4-) ⇌ 2 acetyl-CoA(4-) | intracellular | 2.3.1.16, 2.3.1.9 | Shal_2132 or Shal_2141 or Shal_2748 or Shal_2878 | -
1-Deoxy-D-xylulose-5-phosphate pyruvate-lyase (carboxylating) | H(+) + pyruvate + D-glyceraldehyde 3-phosphate ⇌ CO(2) + 1-deoxy-D-xylulose 5-phosphate(2-) | intracellular | 2.2.1.7 | Shal_3080 or MetaCyc_GH1X_3180_MONOMER | -
1-Deoxy-D-xylulose-5-phosphate isomeroreductase | H(+) + NADPH + 1-deoxy-D-xylulose 5-phosphate(2-) ⇌ 2-C-methyl-D-erythritol 4-phosphate(2-) + NADP(+) | intracellular | 1.1.1.267 | Shal_2975 or MetaCyc_GH1X_3075_MONOMER | -
CTP: 2-C-Methyl-D-erythritol 4-phosphate cytidylyltransferase | H(+) + diphosphate(3-) + 4-CDP-2-C-methyl-D-erythritol(2-) ⇌ H(+) + 2-C-methyl-D-erythritol 4-phosphate(2-) + CTP(3-) | intracellular | 2.7.7.60 | Shal_1224 or MetaCyc_GH1X_1244_MONOMER | -
dimethyallyl diphosphate:NADP+ oxidoreductase | Dimethylallyl diphosphate + H2O + NADP(+) ⇌ H(+) + NADPH + 1-hydroxy-2-methyl-2-(E)-butenyl 4-diphosphate | intracellular | 1.17.1.2 | Shal_1134 or MetaCyc_GH1X_1148_MONOMER | -
(E)-4-hydroxy-3-methylbut-2-en-1-yl-diphosphate:oxidized ferredoxin oxidoreductase (hydrating) | H(+) + 2-C-methyl-D-erythritol 2,4-cyclic diphosphate(2-) + 2 reduced ferredoxin ⇌ 2 oxidized ferredoxin + H2O + 1-hydroxy-2-methyl-2-(E)-butenyl 4-diphosphate | intracellular | 1.17.7.1 | Shal_1367 or MetaCyc_GH1X_1398_MONOMER | -
R08210 | Dimethylallyl diphosphate + H2O + NAD(+) ⇌ H(+) + NADH(2-) + 1-hydroxy-2-methyl-2-(E)-butenyl 4-diphosphate | intracellular | 1.17.1.2 | Shal_1134 | -
isopentenyl-diphosphate:NAD(P)+ oxidoreductase | H2O + NADP(+) + Isopentenyl diphosphate ⇌ H(+) + NADPH + 1-hydroxy-2-methyl-2-(E)-butenyl 4-diphosphate | intracellular | 1.17.1.2 | Shal_1134 or MetaCyc_GH1X_1148_MONOMER | -
isopentenyl-diphosphate:NAD+ oxidoreductase | H2O + NAD(+) + Isopentenyl diphosphate ⇌ H(+) + NADH(2-) + 1-hydroxy-2-methyl-2-(E)-butenyl 4-diphosphate | intracellular | 1.17.1.2 | Shal_1134 | -
ATP:4-(Cytidine 5'-diphospho)-2-C-methyl-D-erythritol 2-phosphotransferase | H(+) + 4-CDP-2-C-methyl-D-erythritol 2-phosphate + ADP ⇌ 4-CDP-2-C-methyl-D-erythritol(2-) + ATP | intracellular | 2.7.1.148 | Shal_3214 or MetaCyc_GH1X_3316_MONOMER | -
2-Phospho-4-(cytidine 5'-diphospho)-2-C-methyl-D-erythritol CMP-lyase (cyclizing) | 4-CDP-2-C-methyl-D-erythritol 2-phosphate ⇌ 2-C-methyl-D-erythritol 2,4-cyclic diphosphate(2-) + CMP | intracellular | 4.6.1.12 | Shal_1225 or MetaCyc_GH1X_1245_MONOMER | -
Isopentenyl-diphosphate delta3-delta2-isomerase | Dimethylallyl diphosphate ⇌ Isopentenyl diphosphate | intracellular | 5.3.3.2 | - | -
GPPSYN-RXN | Dimethylallyl diphosphate + Isopentenyl diphosphate ⇌ Geranyl diphosphate + diphosphate(3-) | intracellular | 2.5.1.1, 2.5.1.10, 2.5.1.29 | Shal_3079 | -
Geranyl-diphosphate:isopentenyl-diphosphate geranyltrans-transferase | Geranyl diphosphate + Isopentenyl diphosphate ⇌ diphosphate(3-) + Farnesyl diphosphate | intracellular | 2.5.1.1, 2.5.1.10, 2.5.1.29 | Shal_3079 | -
(2E,6E)-farnesyl-diphosphate:isopentenyl-diphosphate cistransferase (adding 8 isopentenyl units) | Farnesyl diphosphate + 8 Isopentenyl diphosphate ⇌ 8 diphosphate(3-) + Undecaprenyl diphosphate | intracellular | 2.5.1.31 | Shal_2977 or MetaCyc_GH1X_2918_MONOMER or MetaCyc_GH1X_3077_MONOMER | -
(2E,6E)-farnesyl-diphosphate:isopentenyl-diphosphate farnesyltranstransferase (adding 5 isopentenyl units) | Farnesyl diphosphate + 5 Isopentenyl diphosphate ⇌ 5 diphosphate(3-) + all-trans-Octaprenyl diphosphate | intracellular | 2.5.1.90 | Shal_0904 | -